Arginine and proline metabolism in Symbiobacterium thermophilum IAM 14863
Subsystem of KBase model GCF_000009905.1, a genome-scale metabolic model of Symbiobacterium thermophilum IAM 14863. It holds 19 reactions and 18 genes.
The model file names no subsystems; reactions are grouped by the subsystem or pathway that their identifiers have in BiGG, VMH, KEGG or MetaCyc, so a group may be only a fragment of its pathway.

1. Proline dehydrogenase, EC 1.5.99.8
   FAD + L-Proline <=> FADH2 + 1-Pyrroline-5-carboxylate  (cytosol)
   Genes: STH_RS03320

2. L-Proline:NADP+ 5-oxidoreductase, EC 1.5.1.2
   NADP + L-Proline <=> NADPH + 2 H+ + 1-Pyrroline-5-carboxylate  (cytosol)
   Genes: STH_RS05545 or STH_RS00715
   KEGG R01251

3. L-Proline:NAD+ 5-oxidoreductase, EC 1.5.1.2
   NAD + L-Proline <=> NADH + 2 H+ + 1-Pyrroline-5-carboxylate  (cytosol)
   Genes: STH_RS05545
   KEGG R01248

4. N2-Acetyl-L-ornithine:2-oxoglutarate aminotransferase, EC 2.6.1.11
   2-Oxoglutarate + N-Acetylornithine <=> L-Glutamate + 2-Acetamido-5-oxopentanoate  (cytosol)
   Genes: STH_RS14330 and STH_RS03995
   KEGG R02283

5. ATP:L-glutamate 5-phosphotransferase, EC 2.7.2.11
   ATP + L-Glutamate <=> ADP + L-Glutamyl 5-phosphate  (cytosol)
   Genes: STH_RS12635
   KEGG R00239

6. L-glutamate-5-semialdehyde:NADP+ 5-oxidoreductase (phosphorylating), EC 1.2.1.41
   NADPH + H+ + L-Glutamyl 5-phosphate => NADP + Phosphate + L-Glutamate5-semialdehyde  (cytosol)
   Genes: STH_RS12630
   KEGG R03313

7. L-glutamate 5-semialdehyde dehydratase (spontaneous)
   L-Glutamate5-semialdehyde => H2O + H+ + 1-Pyrroline-5-carboxylate  (cytosol)
   KEGG R03314

8. L-Glutamate 5-semialdehyde:NAD+ oxidoreductase, EC 1.2.1.88, 1.5.1.12
   H2O + NAD + L-Glutamate5-semialdehyde => NADH + L-Glutamate + 2 H+  (cytosol)
   Genes: STH_RS13570 and STH_RS03325
   KEGG R00245

9. Acetyl-CoA:L-glutamate N-acetyltransferase, EC 2.3.1.1
   Acetyl-CoA + L-Glutamate => CoA + H+ + N-Acetyl-L-glutamate  (cytosol)
   Genes: STH_RS14375
   KEGG R00259

10. N2-Acetyl-L-ornithine:L-glutamate N-acetyltransferase, EC 2.3.1.35
   L-Glutamate + N-Acetylornithine <=> Ornithine + N-Acetyl-L-glutamate  (cytosol)
   Genes: STH_RS14375
   KEGG R02282

11. Carbamoyl-phosphate:L-ornithine carbamoyltransferase, EC 2.1.3.3
   Ornithine + Carbamoylphosphate => Phosphate + H+ + Citrulline  (cytosol)
   Genes: STH_RS15005
   KEGG R01398

12. L-ornithine carboxy-lyase (putrescine-forming), EC 4.1.1.17
   Ornithine + H+ => CO2 + Putrescine  (cytosol)
   KEGG R00670

13. ATP:N-acetyl-L-glutamate 5-phosphotransferase, EC 2.7.2.8
   ATP + N-Acetyl-L-glutamate <=> ADP + n-acetylglutamyl-phosphate  (cytosol)
   Genes: STH_RS14335
   KEGG R02649

14. N-acetyl-L-glutamate-5-semialdehyde:NADP+ 5-oxidoreductase (phosphrylating), EC 1.2.1.38
   NADPH + H+ + n-acetylglutamyl-phosphate => NADP + Phosphate + 2-Acetamido-5-oxopentanoate  (cytosol)
   Genes: STH_RS14385
   KEGG R03443

15. L-arginine carboxy-lyase (agmatine-forming), EC 4.1.1.19
   L-Arginine + H+ => CO2 + Agmatine  (cytosol)
   Genes: STH_RS16240 and STH_RS16280
   KEGG R00566

16. Agmatine amidinohydrolase, EC 3.5.3.11
   H2O + Agmatine => Urea + Putrescine  (cytosol)
   Genes: STH_RS00170
   KEGG R01157

17. L-Arginine amidinohydrolase, EC 3.5.3.1
   H2O + L-Arginine => Ornithine + Urea  (cytosol)
   Genes: STH_RS06705
   KEGG R00551

18. trans-4-Hydroxy-L-proline:(acceptor) oxidoreductase, EC 1.5.-.-
   FAD + trans-4-Hydroxy-L-proline <=> FADH2 + 3-Hydroxy-L-1-pyrroline-5-carboxylate  (cytosol)
   Genes: STH_RS03320
   KEGG R03295

19. Urea-1-carboxylate amidohydrolase, EC 3.5.1.54
   H2O + 3 H+ + Allophanate => 2 CO2 + 2 NH3  (cytosol)
   Genes: STH_RS01990
   KEGG R00005